D-Amino acid metabolism - Microbacterium sp. BH-3-3-3
KEGG pathway mih00470
Organism: Microbacterium sp. BH-3-3-3 (Prokaryotes > Bacteria > Actinomycetota > Microbacterium)
Derived from the reference map by orthology, which does not show that the pathway is active here.
Class: Metabolism > Metabolism of other amino acids

Reactions
* L-Alanine <=> D-Alanine (R00401, EC 5.1.1.1). Catalysed by alanine racemase: BJP65_01160, BJP65_01165, BJP65_05830.
* D-Alanine => D-Alanyl-D-alanine. ATP + 2 D-Alanine <=> ADP + Orthophosphate + D-Alanyl-D-alanine (R01150, EC 6.3.2.4). Catalysed by D-alanine-D-alanine ligase: BJP65_16080.
* D-Glutamine => D-Glutamate. D-Glutamine + H2O <=> D-Glutamate + Ammonia (R01579, EC 3.5.1.2). Catalysed by glutaminase: BJP65_00915; phosphoribosylformylglycinamidine synthase subunit PurQ / glutaminase: BJP65_07590.
* D-Glutamate => UDP-N-acetylmuramoyl-L-alanyl-D-glutamate. ATP + UDP-N-acetylmuramoyl-L-alanine + D-Glutamate <=> ADP + Orthophosphate + UDP-N-acetylmuramoyl-L-alanyl-D-glutamate (R02783, EC 6.3.2.9). Catalysed by UDP-N-acetylmuramoylalanine--D-glutamate ligase: murD (BJP65_02720).
* L-Glutamate <=> D-Glutamate (R00260, EC 5.1.1.3). Catalysed by glutamate racemase: BJP65_15720.
* LL-2,6-Diaminoheptanedioate <=> meso-2,6-Diaminoheptanedioate (R02735, EC 5.1.1.7). Catalysed by diaminopimelate epimerase: BJP65_03445.
* meso-2,6-Diaminoheptanedioate => L-Lysine. meso-2,6-Diaminoheptanedioate <=> L-Lysine + CO2 (R00451, EC 4.1.1.20). Catalysed by diaminopimelate decarboxylase: BJP65_04070.
